# Cardiolipin Biosynthesis CL(14:0/18:2(9Z,12Z)/20:5(5Z,8Z,11Z,14Z,17Z)/22:5(4Z,7Z,10Z,13Z,16Z)) (SMP0275636, PW277432)

Organism: Mus musculus
Category: Metabolite Pathway / Metabolic
Propagated by homology from PW202931

## Reactions among these elements
1. Dihydroxyacetone phosphate + NADH => Glycerol 3-phosphate + NAD; catalysed by Glycerol-3-phosphate dehydrogenase [NAD(+)], cytoplasmic (Gpd1)
2. CDP-DG(14:0/18:2(9Z,12Z)) + Glycerol 3-phosphate => PGP(14:0/18:2(9Z,12Z)) + Cytidine monophosphate; catalysed by CDP-diacylglycerol--glycerol-3-phosphate 3-phosphatidyltransferase, mitochondrial
3. Tetradecanoyl-CoA  + Glycerol 3-phosphate => Coenzyme A + LysoPA(14:0/0:0); catalysed by Glycerol-3-phosphate acyltransferase (Gpam), glycerol-3-phosphate acyltransferase
4. LysoPA(14:0/0:0) + Linoleoyl-CoA => Coenzyme A + PA(14:0/18:2(9Z,12Z)); catalysed by 1-Acyl-sn-glycerol-3-phosphate acyltransferase epsilon

## Proteins
Glycerol-3-phosphate dehydrogenase [NAD(+)], cytoplasmic (Gpd1, P13707); Glycerol-3-phosphate dehydrogenase [NAD(+)], cytoplasmic (Gpd1, Q5DTS5); 1-Acyl-sn-glycerol-3-phosphate acyltransferase epsilon (Agpat5, Q9D1E8); 1-acyl-sn-glycerol-3-phosphate acyltransferase epsilon (Agpat5, Q8CGN6); Phosphatidate cytidylyltransferase 2 (Cds2, Q99L43); Phosphatidate cytidylyltransferase 2 (Cds2, Q6NSU1); CDP-diacylglycerol--glycerol-3-phosphate 3-phosphatidyltransferase, mitochondrial (Pgs1, Q8BHF7); CDP-diacylglycerol--glycerol-3-phosphate 3-phosphatidyltransferase, mitochondrial (Pgs1, Q8R4R7); Phosphatidylglycerophosphatase and protein-tyrosine phosphatase 1 (Ptpmt1, Q66GT5); Phosphatidylglycerophosphatase and protein-tyrosine phosphatase 1 (Ptpmt1, Q9D622); Glycerol-3-phosphate acyltransferase

## Genes in the diagram
Gpam

## Metabolites
CDP-DG(14:0/18:2(9Z,12Z)); Coenzyme A; Cytidine monophosphate; Cytidine triphosphate; Dihydroxyacetone phosphate; Glycerol 3-phosphate; Hydrogen Ion; Linoleoyl-CoA; LysoPA(14:0/0:0); NAD; NADH; PA(14:0/18:2(9Z,12Z)); PG(16:0/16:0); PGP(14:0/18:2(9Z,12Z)); Phosphate; Pyrophosphate; Tetradecanoyl-CoA ; Water

## Summary
Cardiolipin (CL) is an important component of the inner mitochondrial membrane where it constitutes about 20% of the total lipid composition. It is essential for the optimal function of numerous enzymes that are involved in mitochondrial energy metabolism (Wikipedia). Cardiolipin biosynthesis occurs mainly in the mitochondria, but there also exists an alternative synthesis route for CDP-diacylglycerol that takes place in the endoplasmic reticulum. This second route may supplement this pathway. All membrane-localized enzymes are coloured dark green in the image. First, dihydroxyacetone phosphate (or glycerone phosphate) from glycolysis is used by the cytosolic enzyme glycerol-3-phosphate dehydrogenase [NAD(+)] to synthesize sn-glycerol 3-phosphate. Second, the mitochondrial outer membrane enzyme glycerol-3-phosphate acyltransferase esterifies an acyl-group to the sn-1 position of sn-glycerol 3-phosphate to form 1-acyl-sn-glycerol 3-phosphate (lysophosphatidic acid or LPA). Third, the enzyme 1-acyl-sn-glycerol-3-phosphate acyltransferase converts LPA into phosphatidic acid (PA or 1,2-diacyl-sn-glycerol 3-phosphate) by esterifying an acyl-group to the sn-2 position of the glycerol backbone. PA is then transferred to the inner mitochondrial membrane to continue cardiolipin synthesis. Fourth, magnesium-dependent phosphatidate cytidylyltransferase catalyzes the conversion of PA into CDP-diacylglycerol. Fifth, CDP-diacylglycerol--glycerol-3-phosphate 3-phosphatidyltransferase synthesizes phosphatidylglycerophosphate (PGP). Sixth, phosphatidylglycerophosphatase and protein-tyrosine phosphatase dephosphorylates PGP to form phosphatidylglycerol (PG). Last, cardiolipin synthase catalyzes the synthesis of cardiolipin by transferring a phosphatidyl group from a second CDP-diacylglycerol to PG. It requires a divalent metal cation cofactor.

## References
PMID 3027100, PMID 3755721, PMID 3015943, PMID 1721057, PMID 16682971, PMID 16141072